Pathway: Metabolic pathways - Sedimentibacter sp. MB35-C1 (part 3 of 3)
KEGG pathway sedm01100
Organism: Sedimentibacter sp. MB35-C1 (Prokaryotes > Bacteria > other Bacillota > Sedimentibacter)
The steps and any description are KEGG's general ones. This genome's genes are matched to them by orthology.
Only part of this genome's gene assignments is listed here.

Further reactions
  Acetoacetyl-CoA <=> Acetoacetate. Acetoacetyl-CoA + Acetate <=> Acetoacetate + Acetyl-CoA (R01359, EC 2.8.3.8). Catalysed by acetate CoA/acetoacetate CoA-transferase alpha subunit: RBQ61_03655.
  Acetoacetyl-CoA <=> (S)-3-Hydroxybutanoyl-CoA. (S)-3-Hydroxybutanoyl-CoA + NADP+ <=> Acetoacetyl-CoA + NADPH + H+ (R01976, EC 1.1.1.157). Catalysed by 3-hydroxybutyryl-CoA dehydrogenase: RBQ61_07025.
  L-Glutamate <=> L-Glutamine. L-Glutamine + H2O <=> L-Glutamate + Ammonia (R00256, EC 3.5.1.2, 6.3.5.5). Catalysed by glutaminase: glsA (RBQ61_04140); carbamoyl-phosphate synthase small subunit: carA.
  L-Glutamate <=> D-Glutamate (R00260, EC 5.1.1.3). Catalysed by glutamate racemase: murI (RBQ61_03705).
  L-Glutamate <=> (S)-1-Pyrroline-5-carboxylate. (S)-1-Pyrroline-5-carboxylate + NAD+ + 2 H2O <=> L-Glutamate + NADH + H+ (R00707, EC 1.2.1.88). Catalysed by 1-pyrroline-5-carboxylate dehydrogenase: pruA.
  L-erythro-4-Hydroxyglutamate <=> L-1-Pyrroline-3-hydroxy-5-carboxylate. L-1-Pyrroline-3-hydroxy-5-carboxylate + NAD+ + 2 H2O <=> L-erythro-4-Hydroxyglutamate + NADH + H+ (R04444, EC 1.2.1.88). Catalysed by 1-pyrroline-5-carboxylate dehydrogenase: pruA.
  L-erythro-4-Hydroxyglutamate <=> L-1-Pyrroline-3-hydroxy-5-carboxylate. L-1-Pyrroline-3-hydroxy-5-carboxylate + NADP+ + 2 H2O <=> L-erythro-4-Hydroxyglutamate + NADPH + H+ (R04445, EC 1.2.1.88). Catalysed by 1-pyrroline-5-carboxylate dehydrogenase: pruA.
  L-erythro-4-Hydroxyglutamate <=> L-4-Hydroxyglutamate semialdehyde. L-erythro-4-Hydroxyglutamate + NADH + H+ <=> L-4-Hydroxyglutamate semialdehyde + NAD+ + H2O (R05051, EC 1.2.1.88). Catalysed by 1-pyrroline-5-carboxylate dehydrogenase: pruA.
  L-Threonine <=> L-2-Amino-3-oxobutanoic acid. L-Threonine + NAD+ <=> L-2-Amino-3-oxobutanoic acid + NADH + H+ (R01465, EC 1.1.1.103). Catalysed by threonine 3-dehydrogenase: tdh (RBQ61_16175), tdh (RBQ61_16690).
  Ammonia <=> Hydroxylamine. Ammonia + NAD+ + H2O <=> Hydroxylamine + NADH + H+ (R00143, EC 1.7.99.1). Catalysed by hydroxylamine reductase: hcp (RBQ61_00235), hcp (RBQ61_04025), hcp (RBQ61_15220).
  Pyruvate <=> (R)-Lactate. (R)-Lactate + 2 Ferricytochrome c <=> Pyruvate + 2 Ferrocytochrome c + 2 H+ (R00197, EC 1.1.2.4). Catalysed by D-lactate dehydrogenase (cytochrome): RBQ61_00115.
  Pyruvate <=> Acetyl-CoA. Acetyl-CoA + Formate <=> CoA + Pyruvate (R00212, EC 2.3.1.54). Catalysed by formate C-acetyltransferase: pflB (RBQ61_01385).
  Pyruvate <=> L-Cysteine. L-Cysteine + H2O <=> Hydrogen sulfide + Pyruvate + Ammonia (R00782, EC 4.4.1.13). Catalysed by cysteine-S-conjugate beta-lyase: RBQ61_01905.
  L-Cystine <=> Thiocysteine. L-Cystine + H2O <=> Pyruvate + Ammonia + Thiocysteine (R02408, EC 4.4.1.13). Catalysed by cysteine-S-conjugate beta-lyase: RBQ61_01905.
  L-Cysteine + [Enzyme]-cysteine <=> [Enzyme]-S-sulfanylcysteine. [Enzyme]-cysteine + L-Cysteine <=> [Enzyme]-S-sulfanylcysteine + L-Alanine (R07460, EC 2.8.1.7). Catalysed by cysteine desulfurase: nifS (RBQ61_09360), RBQ61_10740.
  Phosphoenolpyruvate <=> Pyruvate. Nucleoside triphosphate + Pyruvate <=> NDP + Phosphoenolpyruvate (R02320, EC 2.7.1.40). Catalysed by pyruvate kinase: pyk.
  Oxaloacetate <=> Pyruvate. Oxaloacetate + 2 Sodium cation <=> Pyruvate + CO2 + 2 Sodium cation (R12212, EC 7.2.4.2). Catalysed by oxaloacetate decarboxylase (Na+ extruding) subunit alpha: RBQ61_07565; carboxybiotin decarboxylase: RBQ61_02175.
  2-Oxoglutarate <=> Succinyl-CoA. 2-Oxoglutarate + CoA + NAD+ <=> Succinyl-CoA + CO2 + NADH + H+ (R08549, EC 1.2.1.105). Catalysed by dihydrolipoyl dehydrogenase: lpdA.
  D-Glutamate <=> D-Glutamine. D-Glutamine + H2O <=> D-Glutamate + Ammonia (R01579, EC 3.5.1.2). Catalysed by glutaminase: glsA.
  Succinate semialdehyde <=> 2,4-Dihydroxyhept-2-enedioate. Succinate semialdehyde + Pyruvate <=> 2,4-Dihydroxyhept-2-enedioate (R01647, EC 4.1.2.52). Catalysed by 4-hydroxy-2-oxoheptanedioate aldolase: RBQ61_17175.
  GDP <=> GTP. GTP + Pyruvate <=> GDP + Phosphoenolpyruvate (R00430, EC 2.7.1.40). Catalysed by pyruvate kinase: pyk.
  Guanine <=> GMP. GMP + Diphosphate <=> Guanine + 5-Phospho-alpha-D-ribose 1-diphosphate (R01229, EC 2.4.2.8). Catalysed by hypoxanthine phosphoribosyltransferase: hpt (RBQ61_14425).
  Xanthine <=> Xanthosine 5'-phosphate. Xanthosine 5'-phosphate + Diphosphate <=> Xanthine + 5-Phospho-alpha-D-ribose 1-diphosphate (R02142, EC 2.4.2.8). Catalysed by hypoxanthine phosphoribosyltransferase: hpt.
  Xanthosine 5'-phosphate <=> Xanthosine. Xanthosine 5'-phosphate + H2O <=> Xanthosine + Orthophosphate (R02719, EC 3.1.3.5). Catalysed by 5'/3'-nucleotidase: surE.
  Xanthosine <=> Xanthine. Xanthosine + Orthophosphate <=> Xanthine + alpha-D-Ribose 1-phosphate (R02297, EC 2.4.2.1). Catalysed by purine-nucleoside phosphorylase: deoD.
  Deoxyguanosine <=> dGMP. dGMP + H2O <=> Deoxyguanosine + Orthophosphate (R01968, EC 3.1.3.5, 3.1.3.89). Catalysed by 5'/3'-nucleotidase: surE; 5'-deoxynucleotidase: yfbR (RBQ61_04170).
  Deoxyguanosine <=> Guanine. Deoxyguanosine + Orthophosphate <=> Guanine + 2-Deoxy-D-ribose 1-phosphate (R01969, EC 2.4.2.1). Catalysed by purine-nucleoside phosphorylase: deoD.
  GTP <=> dGTP. GTP + Formate <=> dGTP + CO2 + H2O (R11633, EC 1.1.98.6). Catalysed by ribonucleoside-triphosphate reductase (formate): RBQ61_05380.
  Tetrahydrofolate <=> Folinic acid. Folinic acid + L-Glutamate <=> Tetrahydrofolate + N-Formyl-L-glutamate (R03189, EC 2.1.2.5). Catalysed by glutamate formiminotransferase / 5-formyltetrahydrofolate cyclo-ligase: ftcD.
  Folinic acid <=> 5,10-Methenyltetrahydrofolate. ATP + Folinic acid + H+ <=> ADP + Orthophosphate + 5,10-Methenyltetrahydrofolate (R02301, EC 6.3.3.2). Catalysed by glutamate formiminotransferase / 5-formyltetrahydrofolate cyclo-ligase: ftcD.
  Tetrahydrofolate <=> 10-Formyltetrahydrofolate. L-Methionyl-tRNA + 10-Formyltetrahydrofolate <=> Tetrahydrofolate + N-Formylmethionyl-tRNA (R03940, EC 2.1.2.9). Catalysed by methionyl-tRNA formyltransferase: fmt (RBQ61_10470).
  Tetrahydrofolate <=> 5,10-Methenyltetrahydrofolate. 5'-Phosphoribosylglycinamide + 5,10-Methenyltetrahydrofolate + H2O <=> 5'-Phosphoribosyl-N-formylglycinamide + Tetrahydrofolate (R04326, EC 2.1.2.2). Catalysed by phosphoribosylglycinamide formyltransferase 1: purN.
  Adenosine <=> Adenine. Adenosine + Orthophosphate <=> Adenine + alpha-D-Ribose 1-phosphate (R01561, EC 2.4.2.1). Catalysed by purine-nucleoside phosphorylase: deoD; purine-nucleoside/S-methyl-5'-thioadenosine phosphorylase / adenosine deaminase: pgeF.
  AMP <=> Adenine. AMP + Diphosphate <=> Adenine + 5-Phospho-alpha-D-ribose 1-diphosphate (R00190, EC 2.4.2.7). Catalysed by adenine phosphoribosyltransferase: RBQ61_09245.
  dATP <=> dADP. dATP + Pyruvate <=> dADP + Phosphoenolpyruvate (R01138, EC 2.7.1.40). Catalysed by pyruvate kinase: pyk.
  dAMP <=> Deoxyadenosine. dAMP + H2O <=> Deoxyadenosine + Orthophosphate (R02088, EC 3.1.3.5, 3.1.3.89). Catalysed by 5'/3'-nucleotidase: surE; 5'-deoxynucleotidase: yfbR.
  Deoxyadenosine <=> Adenine. Deoxyadenosine + Orthophosphate <=> Adenine + 2-Deoxy-D-ribose 1-phosphate (R02557, EC 2.4.2.1). Catalysed by purine-nucleoside phosphorylase: deoD.
  ATP <=> dATP. ATP + Formate <=> dATP + CO2 + H2O (R11634, EC 1.1.98.6). Catalysed by ribonucleoside-triphosphate reductase (formate): RBQ61_05380.
  L-Methionine <=> Methanethiol. L-Methionine + H2O <=> Methanethiol + Ammonia + 2-Oxobutanoate (R00654, EC 4.4.1.11). Catalysed by methionine-gamma-lyase: megL (RBQ61_12490).
  Cob(I)yrinate a,c diamide <=> Adenosyl cobyrinate a,c diamide. Cob(I)yrinate a,c diamide + ATP <=> Adenosyl cobyrinate a,c diamide + Triphosphate (R05220, EC 2.5.1.17). Catalysed by cob(I)alamin adenosyltransferase: cobO.
  1-(5'-Phosphoribosyl)-5-amino-4-imidazolecarboxamide <=> 5-Amino-4-imidazolecarboxyamide. 1-(5'-Phosphoribosyl)-5-amino-4-imidazolecarboxamide + Diphosphate <=> 5-Amino-4-imidazolecarboxyamide + 5-Phospho-alpha-D-ribose 1-diphosphate (R04378, EC 2.4.2.7). Catalysed by adenine phosphoribosyltransferase: RBQ61_09245.
  Hypoxanthine <=> Deoxyinosine. Deoxyinosine + Orthophosphate <=> Hypoxanthine + 2-Deoxy-D-ribose 1-phosphate (R02748, EC 2.4.2.1). Catalysed by purine-nucleoside phosphorylase: deoD.
  IMP <=> Hypoxanthine. IMP + Diphosphate <=> Hypoxanthine + 5-Phospho-alpha-D-ribose 1-diphosphate (R01132, EC 2.4.2.8). Catalysed by hypoxanthine phosphoribosyltransferase: hpt.
  Dimethylallyl diphosphate <=> tRNA containing 6-isopentenyladenosine. Dimethylallyl diphosphate + tRNA adenine <=> Diphosphate + tRNA containing 6-isopentenyladenosine (R01122, EC 2.5.1.75). Catalysed by tRNA dimethylallyltransferase: miaA (RBQ61_11170).
  2-Oxobutanoate <=> Propanoyl-CoA. 2-Oxobutanoate + CoA <=> Propanoyl-CoA + Formate (R06987, EC 2.3.1.54). Catalysed by formate C-acetyltransferase: pflB.
  D-Fructose 1-phosphate <=> Glycerone phosphate. D-Fructose 1-phosphate <=> Glycerone phosphate + D-Glyceraldehyde (R02568, EC 4.1.2.13). Catalysed by fructose-bisphosphate aldolase, class II: fba.
  CMP <=> Cytidine. CMP + H2O <=> Cytidine + Orthophosphate (R00511, EC 3.1.3.5). Catalysed by 5'/3'-nucleotidase: surE.
  Cytidine <=> Uridine. Cytidine + H2O <=> Uridine + Ammonia (R01878, EC 3.5.4.5). Catalysed by cytidine deaminase: cdd (RBQ61_11570).
  CMP <=> Cytidine. ATP + Cytidine <=> ADP + CMP (R00513, EC 2.7.1.48). Catalysed by uridine kinase: udk (RBQ61_08775), RBQ61_09170.
  CMP <=> Cytidine. UTP + Cytidine <=> UDP + CMP (R00516). Catalysed by uridine kinase: udk, RBQ61_09170.
  CMP <=> Cytidine. GTP + Cytidine <=> GDP + CMP (R00517, EC 2.7.1.48). Catalysed by uridine kinase: udk, RBQ61_09170.
  CMP <=> Cytidine. dATP + Cytidine <=> dADP + CMP (R01548). Catalysed by uridine kinase: udk, RBQ61_09170.
  CMP <=> Cytidine. dGTP + Cytidine <=> dGDP + CMP (R02091). Catalysed by uridine kinase: udk, RBQ61_09170.
  CMP <=> Cytidine. dCTP + Cytidine <=> dCDP + CMP (R02371). Catalysed by uridine kinase: udk, RBQ61_09170.
  CMP <=> Cytidine. dUTP + Cytidine <=> dUDP + CMP (R02372). Catalysed by uridine kinase: udk, RBQ61_09170.
  CDP <=> CMP. ATP + CMP <=> ADP + CDP (R00512, EC 2.7.4.25). Catalysed by CMP/dCMP kinase: cmk (RBQ61_11310).
  dUDP <=> dUMP. ATP + dUMP <=> ADP + dUDP (R02098, EC 2.7.4.9). Catalysed by dTMP kinase: tmk.
  dUTP <=> UTP. UTP + Formate <=> dUTP + CO2 + H2O (R11635, EC 1.1.98.6). Catalysed by ribonucleoside-triphosphate reductase (formate): RBQ61_05380.
  CTP <=> dCTP. CTP + Formate <=> dCTP + CO2 + H2O (R11636, EC 1.1.98.6). Catalysed by ribonucleoside-triphosphate reductase (formate): RBQ61_05380.
  L-Lysine <=> (3S)-3,6-Diaminohexanoate (R00461, EC 5.4.3.2). Catalysed by lysine 2,3-aminomutase: ablA (RBQ61_03715).
  5-Aminopentanoate <=> D-Proline (R02825, EC 1.21.4.1, 1.4.1.12). Catalysed by D-proline reductase (dithiol) PrdA: prdA (RBQ61_04340), prdA (RBQ61_16075); D-proline reductase (dithiol) PrdB: prdB (RBQ61_04350), prdB (RBQ61_16085); 2,4-diaminopentanoate dehydrogenase: ord (RBQ61_08925).
  Glutaconyl-1-CoA <=> Crotonoyl-CoA. Glutaconyl-1-CoA <=> Crotonoyl-CoA + CO2 (R03028, EC 1.3.8.6, 7.2.4.5). Catalysed by carboxybiotin decarboxylase: RBQ61_02175.
  (2R,5S)-2,5-Diaminohexanoate <=> 2-Amino-5-oxohexanoate. (2R,5S)-2,5-Diaminohexanoate + H2O + NAD+ <=> 2-Amino-5-oxohexanoate + Ammonia + NADH + H+ (R04687, EC 1.4.1.12). Catalysed by 2,4-diaminopentanoate dehydrogenase: ord.
  (2R,5S)-2,5-Diaminohexanoate <=> 2-Amino-5-oxohexanoate. (2R,5S)-2,5-Diaminohexanoate + H2O + NADP+ <=> 2-Amino-5-oxohexanoate + Ammonia + NADPH + H+ (R04688, EC 1.4.1.12). Catalysed by 2,4-diaminopentanoate dehydrogenase: ord.
  D-Serine <=> Pyruvate. D-Serine <=> Pyruvate + Ammonia (R00221, EC 4.3.1.18). Catalysed by D-serine dehydratase: dsdA (RBQ61_14635).
  L-Serine <=> Dehydroalanine. L-Serine <=> Dehydroalanine + H2O (R00590, EC 4.3.1.17). Catalysed by L-serine dehydratase: sdaAA, sdaAB.
  L-Serine <=> 5,10-Methylenetetrahydromethanopterin. L-Serine + 5,6,7,8-Tetrahydromethanopterin <=> 5,10-Methylenetetrahydromethanopterin + Glycine + H2O (R09099, EC 2.1.2.1). Catalysed by glycine hydroxymethyltransferase: glyA.
  Chitin <=> N-Acetyl-D-glucosamine. Chitin + H2O <=> N-Acetyl-D-glucosamine + Chitin (R01206, EC 3.2.1.14). Catalysed by chitinase: RBQ61_08225.
  Chitin <=> Chitobiose. Chitin + H2O <=> Chitobiose + Chitin (R02334, EC 3.2.1.14). Catalysed by chitinase: RBQ61_08225.
  Chitobiose <=> N-Acetyl-D-glucosamine. Chitobiose + H2O <=> 2 N-Acetyl-D-glucosamine (R00022, EC 3.2.1.52). Catalysed by beta-N-acetylhexosaminidase: RBQ61_06285.
  UMP <=> Uridine. UMP + H2O <=> Uridine + Orthophosphate (R00963, EC 3.1.3.5). Catalysed by 5'/3'-nucleotidase: surE.
  UMP <=> Uracil. UMP + Diphosphate <=> Uracil + 5-Phospho-alpha-D-ribose 1-diphosphate (R00966, EC 2.4.2.9). Catalysed by uracil phosphoribosyltransferase: upp (RBQ61_13430); pyrimidine operon attenuation protein / uracil phosphoribosyltransferase: pyrR (RBQ61_10150).
  UMP <=> Uridine. UTP + Uridine <=> UDP + UMP (R00967). Catalysed by uridine kinase: udk, RBQ61_09170.
  UMP <=> Uridine. GTP + Uridine <=> GDP + UMP (R00968, EC 2.7.1.48). Catalysed by uridine kinase: udk, RBQ61_09170.
  UMP <=> Uridine. ITP + Uridine <=> IDP + UMP (R00970). Catalysed by uridine kinase: udk, RBQ61_09170.
  UMP <=> Uridine. dGTP + Uridine <=> dGDP + UMP (R01880). Catalysed by uridine kinase: udk, RBQ61_09170.
  UMP <=> Uridine. dTTP + Uridine <=> dTDP + UMP (R02097). Catalysed by uridine kinase: udk, RBQ61_09170.
  UMP <=> Uridine. dCTP + Uridine <=> dCDP + UMP (R02327). Catalysed by uridine kinase: udk, RBQ61_09170.
  UMP <=> Uridine. dUTP + Uridine <=> dUDP + UMP (R02332). Catalysed by uridine kinase: udk, RBQ61_09170.
  Thiamin diphosphate <=> Thiamin monophosphate. Thiamin diphosphate + H2O <=> Thiamin monophosphate + Orthophosphate (R00615, EC 3.6.1.15, 3.6.1.-). Catalysed by nucleoside-triphosphatase: RBQ61_03750; ribosome biogenesis GTPase / thiamine phosphate phosphatase: rsgA.
  UDP-N-acetylmuramoyl-L-alanyl-gamma-D-glutamyl-meso-2,6-diaminopimelate <=> UDP-N-acetylmuramoyl-L-alanyl-D-glutamyl-6-carboxy-L-lysyl-D-alanyl-D-alanine. ATP + UDP-N-acetylmuramoyl-L-alanyl-gamma-D-glutamyl-meso-2,6-diaminopimelate + D-Alanyl-D-alanine <=> ADP + Orthophosphate + UDP-N-acetylmuramoyl-L-alanyl-D-glutamyl-6-carboxy-L-lysyl-D-alanyl-D-alanine (R04617, EC 6.3.2.10). Catalysed by UDP-N-acetylmuramoyl-tripeptide--D-alanyl-D-alanine ligase: murF (RBQ61_04735), murF (RBQ61_12100).
  UDP-N-acetylmuramoyl-L-alanyl-D-glutamyl-6-carboxy-L-lysyl-D-alanyl-D-alanine <=> Undecaprenyl-diphospho-N-acetylmuramoyl-L-alanyl-D-glutamyl-meso-2,6-diaminopimeloyl-D-alanyl-D-alanine. UDP-N-acetylmuramoyl-L-alanyl-D-glutamyl-6-carboxy-L-lysyl-D-alanyl-D-alanine + di-trans,poly-cis-Undecaprenyl phosphate <=> UMP + Undecaprenyl-diphospho-N-acetylmuramoyl-L-alanyl-D-glutamyl-meso-2,6-diaminopimeloyl-D-alanyl-D-alanine (R05630, EC 2.7.8.13). Catalysed by phospho-N-acetylmuramoyl-pentapeptide-transferase: mraY (RBQ61_09900), mraY (RBQ61_14295).
  Undecaprenyl-diphospho-N-acetylmuramoyl-L-alanyl-D-glutamyl-meso-2,6-diaminopimeloyl-D-alanyl-D-alanine <=> Undecaprenyl-diphospho-N-acetylmuramoyl-(N-acetylglucosamine)-L-alanyl-D-glutamyl-meso-2,6-diaminopimeloyl-D-alanyl-D-alanine. Undecaprenyl-diphospho-N-acetylmuramoyl-L-alanyl-D-glutamyl-meso-2,6-diaminopimeloyl-D-alanyl-D-alanine + UDP-N-acetyl-alpha-D-glucosamine <=> Undecaprenyl-diphospho-N-acetylmuramoyl-(N-acetylglucosamine)-L-alanyl-D-glutamyl-meso-2,6-diaminopimeloyl-D-alanyl-D-alanine + UDP (R05032, EC 2.4.1.227). Catalysed by UDP-N-acetylglucosamine--N-acetylmuramyl-(pentapeptide) pyrophosphoryl-undecaprenol N-acetylglucosamine transferase: murG (RBQ61_14280).
  L-Formylkynurenine <=> Formylanthranilate. L-Formylkynurenine + H2O <=> Formylanthranilate + L-Alanine (R03936, EC 3.7.1.3). Catalysed by kynureninase: kynU.
  Anthranilate <=> L-Kynurenine. L-Kynurenine + H2O <=> Anthranilate + L-Alanine (R00987, EC 3.7.1.3). Catalysed by kynureninase: kynU.
  Nicotinate D-ribonucleotide <=> Deamino-NAD+. Deamino-NAD+ + H2O <=> AMP + Nicotinate D-ribonucleotide (R03004, EC 3.6.1.22). Catalysed by NAD+ diphosphatase: nudC (RBQ61_01735).
  Nicotinate D-ribonucleotide <=> Nicotinate D-ribonucleoside. Nicotinate D-ribonucleotide + H2O <=> Nicotinate D-ribonucleoside + Orthophosphate (R03346, EC 3.1.3.5). Catalysed by 5'/3'-nucleotidase: surE.
  Nicotinate D-ribonucleoside <=> Nicotinate. Nicotinate D-ribonucleoside + Orthophosphate <=> Nicotinate + alpha-D-Ribose 1-phosphate + H+ (R02295, EC 2.4.2.1). Catalysed by purine-nucleoside phosphorylase: deoD.
  dGDP <=> dGTP. dGTP + Pyruvate <=> dGDP + Phosphoenolpyruvate (R01858, EC 2.7.1.40). Catalysed by pyruvate kinase: pyk.
  dGDP <=> dGMP. ATP + dGMP <=> ADP + dGDP (R02090, EC 2.7.4.8). Catalysed by guanylate kinase: gmk.
  dCDP <=> dCMP. ATP + dCMP <=> ADP + dCDP (R01665, EC 2.7.4.25). Catalysed by CMP/dCMP kinase: cmk.
  L-Alanine <=> D-Alanine (R00401, EC 5.1.1.1). Catalysed by alanine racemase: alr (RBQ61_03015), alr (RBQ61_09910).
  2-Dehydro-3-deoxy-D-gluconate <=> (4S)-4,6-Dihydroxy-2,5-dioxohexanoate. 2-Dehydro-3-deoxy-D-gluconate + NAD+ <=> (4S)-4,6-Dihydroxy-2,5-dioxohexanoate + NADH + H+ (R01542, EC 1.1.1.127). Catalysed by 2-dehydro-3-deoxy-D-gluconate 5-dehydrogenase: fabG (RBQ61_01045).
  O-Phospho-L-serine <=> L-Cysteine. O-Phospho-L-serine + Hydrogen sulfide <=> L-Cysteine + Orthophosphate (R07274, EC 2.5.1.47). Catalysed by cysteine synthase: cysK.
  Tryptamine <=> Indole-3-acetaldehyde. Tryptamine + H2O + Oxygen <=> Indole-3-acetaldehyde + Ammonia + Hydrogen peroxide (R02173, EC 1.4.3.4). Catalysed by monoamine oxidase: RBQ61_11915.
  Thymidine <=> dTMP. dTMP + H2O <=> Thymidine + Orthophosphate (R01569, EC 3.1.3.5, 3.1.3.89). Catalysed by 5'/3'-nucleotidase: surE; 5'-deoxynucleotidase: yfbR.
  Maltose <=> D-Glucose. Amylose + n D-Glucose <=> n Maltose (R05196, EC 2.4.1.25). Catalysed by 4-alpha-glucanotransferase: malQ.
  Tyramine <=> 4-Hydroxyphenylacetaldehyde. Tyramine + H2O + Oxygen <=> 4-Hydroxyphenylacetaldehyde + Ammonia + Hydrogen peroxide (R02382, EC 1.4.3.4). Catalysed by monoamine oxidase: RBQ61_11915.
  Trimethylamine <=> Betaine. Acetyl phosphate + Trimethylamine + Thioredoxin disulfide + H2O <=> Betaine + Orthophosphate + Thioredoxin (R07228, EC 1.21.4.4). Catalysed by glycine/sarcosine/betaine reductase complex component A: grdA (RBQ61_12175); glycine/sarcosine/betaine reductase complex component C subunit alpha: grdD (RBQ61_01245), grdD (RBQ61_12165); glycine/sarcosine/betaine reductase complex component C subunit beta: grdC (RBQ61_12170).
  Dopamine <=> 3,4-Dihydroxyphenylacetaldehyde. Dopamine + H2O + Oxygen <=> 3,4-Dihydroxyphenylacetaldehyde + Ammonia + Hydrogen peroxide (R04300, EC 1.4.3.4). Catalysed by monoamine oxidase: RBQ61_11915.
  3-Methoxytyramine <=> 3-Methoxy-4-hydroxyphenylacetaldehyde. 3-Methoxytyramine + H2O + Oxygen <=> 3-Methoxy-4-hydroxyphenylacetaldehyde + Hydrogen peroxide + Ammonia (R04890, EC 1.4.3.4). Catalysed by monoamine oxidase: RBQ61_11915.
  Propanoate <=> Propanoyl phosphate. ATP + Propanoate <=> ADP + Propanoyl phosphate (R01353, EC 2.7.2.1). Catalysed by acetate kinase: RBQ61_11785.
  D-Tagatose 6-phosphate <=> D-Tagatose 1,6-bisphosphate. D-Tagatose 6-phosphate + ATP <=> D-Tagatose 1,6-bisphosphate + ADP (R03236, EC 2.7.1.11). Catalysed by 6-phosphofructokinase 1: pfkA.
  D-Tagatose 6-phosphate <=> D-Tagatose 1,6-bisphosphate. CTP + D-Tagatose 6-phosphate <=> CDP + D-Tagatose 1,6-bisphosphate (R03237, EC 2.7.1.11). Catalysed by 6-phosphofructokinase 1: pfkA.
  D-Tagatose 6-phosphate <=> D-Tagatose 1,6-bisphosphate. UTP + D-Tagatose 6-phosphate <=> UDP + D-Tagatose 1,6-bisphosphate (R03238, EC 2.7.1.11). Catalysed by 6-phosphofructokinase 1: pfkA.
  D-Tagatose 6-phosphate <=> D-Tagatose 1,6-bisphosphate. ITP + D-Tagatose 6-phosphate <=> IDP + D-Tagatose 1,6-bisphosphate (R03239, EC 2.7.1.11). Catalysed by 6-phosphofructokinase 1: pfkA.
  L-Noradrenaline <=> 3,4-Dihydroxymandelaldehyde. L-Noradrenaline + H2O + Oxygen <=> 3,4-Dihydroxymandelaldehyde + Ammonia + Hydrogen peroxide (R02532, EC 1.4.3.4). Catalysed by monoamine oxidase: RBQ61_11915.
  3,4-Dihydroxymandelaldehyde <=> L-Adrenaline. L-Adrenaline + H2O + Oxygen <=> 3,4-Dihydroxymandelaldehyde + Methylamine + Hydrogen peroxide (R02919, EC 1.4.3.4). Catalysed by monoamine oxidase: RBQ61_11915.
  L-Metanephrine <=> 3-Methoxy-4-hydroxyphenylglycolaldehyde. L-Metanephrine + H2O + Oxygen <=> 3-Methoxy-4-hydroxyphenylglycolaldehyde + Hydrogen peroxide + Methylamine (R04894, EC 1.4.3.4). Catalysed by monoamine oxidase: RBQ61_11915.
  L-Normetanephrine <=> 3-Methoxy-4-hydroxyphenylglycolaldehyde. L-Normetanephrine + H2O + Oxygen <=> 3-Methoxy-4-hydroxyphenylglycolaldehyde + Ammonia + Hydrogen peroxide (R04893, EC 1.4.3.4). Catalysed by monoamine oxidase: RBQ61_11915.
  L-Glutamate 5-semialdehyde <=> L-Glutamate. L-Glutamate 5-semialdehyde + NAD+ + H2O <=> L-Glutamate + NADH + H+ (R00245, EC 1.2.1.88). Catalysed by 1-pyrroline-5-carboxylate dehydrogenase: pruA.
  sn-Glycerol 3-phosphate <=> Glycerone phosphate. sn-Glycerol 3-phosphate + NAD+ <=> Glycerone phosphate + NADH + H+ (R00842, EC 1.1.1.94). Catalysed by glycerol-3-phosphate dehydrogenase (NAD(P)+): RBQ61_09795.
  sn-Glycerol 3-phosphate <=> Glycerone phosphate. sn-Glycerol 3-phosphate + NADP+ <=> Glycerone phosphate + NADPH + H+ (R00844, EC 1.1.1.94). Catalysed by glycerol-3-phosphate dehydrogenase (NAD(P)+): RBQ61_09795.
  sn-Glycerol 3-phosphate <=> Glycerol. ATP + Glycerol <=> ADP + sn-Glycerol 3-phosphate (R00847, EC 2.7.1.30). Catalysed by glycerol kinase: glpK (RBQ61_06295).
  sn-Glycerol 3-phosphate <=> 1-Acyl-sn-glycerol 3-phosphate. Acyl phosphate + sn-Glycerol 3-phosphate <=> 1-Acyl-sn-glycerol 3-phosphate + Orthophosphate (R12241, EC 2.3.1.275). Catalysed by acyl phosphate:glycerol-3-phosphate acyltransferase: plsY (RBQ61_09790).
  CDP-diacylglycerol <=> Phosphatidylglycerophosphate. CDP-diacylglycerol + sn-Glycerol 3-phosphate <=> CMP + Phosphatidylglycerophosphate (R01801, EC 2.7.8.5). Catalysed by CDP-diacylglycerol---glycerol-3-phosphate 3-phosphatidyltransferase: pgsA (RBQ61_11030).
  Cardiolipin <=> Phosphatidylglycerol. 2 Phosphatidylglycerol <=> Cardiolipin + Glycerol (R07390, EC 2.7.8.-). Catalysed by cardiolipin synthase A/B: cls (RBQ61_01450), cls (RBQ61_14755).
  D-Ornithine <=> (2R,4S)-2,4-Diaminopentanoate (R02461, EC 5.4.3.5). Catalysed by D-ornithine 4,5-aminomutase subunit beta: oraE (RBQ61_08945).
  (2R,4S)-2,4-Diaminopentanoate <=> 2-Amino-4-oxopentanoic acid. (2R,4S)-2,4-Diaminopentanoate + H2O + NAD+ <=> 2-Amino-4-oxopentanoic acid + Ammonia + NADH + H+ (R04200, EC 1.4.1.12, 1.4.1.26). Catalysed by 2,4-diaminopentanoate dehydrogenase: ord.
  (2R,4S)-2,4-Diaminopentanoate <=> 2-Amino-4-oxopentanoic acid. (2R,4S)-2,4-Diaminopentanoate + NADP+ + H2O <=> 2-Amino-4-oxopentanoic acid + NADPH + Ammonia + H+ (R04201, EC 1.4.1.12). Catalysed by 2,4-diaminopentanoate dehydrogenase: ord.
  4-Hydroxy-2-oxoglutarate <=> Glyoxylate. 4-Hydroxy-2-oxoglutarate <=> Pyruvate + Glyoxylate (R00470, EC 4.1.3.42). Catalysed by 2-dehydro-3-deoxyphosphogluconate aldolase / (4S)-4-hydroxy-2-oxoglutarate aldolase: eda.
  L-Asparagine <=> L-Aspartate. ATP + L-Aspartate + Ammonia <=> AMP + Diphosphate + L-Asparagine (R00483, EC 6.3.1.1). Catalysed by aspartate--ammonia ligase: asnA (RBQ61_00150).
  L-Asparagine <=> L-Aspartate. ATP + L-Aspartate + L-Glutamine + H2O <=> AMP + Diphosphate + L-Asparagine + L-Glutamate (R00578, EC 6.3.5.4). Catalysed by asparagine synthase (glutamine-hydrolysing): asnB (RBQ61_02885), asnB (RBQ61_08810).
  D-Ribose <=> D-Ribose 5-phosphate. ATP + D-Ribose <=> ADP + D-Ribose 5-phosphate (R01051, EC 2.7.1.15). Catalysed by ribokinase: rbsK (RBQ61_16545).
  Cob(I)alamin <=> Cobamide coenzyme. ATP + Cob(I)alamin <=> Triphosphate + Cobamide coenzyme (R01492, EC 2.5.1.17). Catalysed by cob(I)alamin adenosyltransferase: cobO.
  Deoxycytidine <=> dCMP. dCMP + H2O <=> Deoxycytidine + Orthophosphate (R01664, EC 3.1.3.5, 3.1.3.89). Catalysed by 5'/3'-nucleotidase: surE; 5'-deoxynucleotidase: yfbR.
  Butanoic acid <=> Butanoyl-CoA. Butanoyl-CoA + Acetate <=> Butanoic acid + Acetyl-CoA (R01179, EC 2.8.3.8). Catalysed by acetate CoA/acetoacetate CoA-transferase alpha subunit: RBQ61_03655.
  O-Acetyl-L-homoserine <=> L-Homoserine. Acetyl-CoA + L-Homoserine <=> CoA + O-Acetyl-L-homoserine (R01776, EC 2.3.1.31). Catalysed by homoserine O-succinyltransferase/O-acetyltransferase: metA.
  N-Methylhistamine <=> Methylimidazole acetaldehyde. N-Methylhistamine + H2O + Oxygen <=> Methylimidazole acetaldehyde + Ammonia + Hydrogen peroxide (R04674, EC 1.4.3.4). Catalysed by monoamine oxidase: RBQ61_11915.
  Nicotinamide-beta-riboside <=> Nicotinamide. Nicotinamide-beta-riboside + Orthophosphate <=> Nicotinamide + alpha-D-Ribose 1-phosphate (R02294, EC 2.4.2.1). Catalysed by purine-nucleoside phosphorylase: deoD.
  Nicotinamide-beta-riboside <=> Nicotinamide D-ribonucleotide. Nicotinamide D-ribonucleotide + H2O <=> Nicotinamide-beta-riboside + Orthophosphate (R02323, EC 3.1.3.5). Catalysed by 5'/3'-nucleotidase: surE.
  Nicotinamide D-ribonucleotide <=> NAD+. NAD+ + H2O <=> AMP + Nicotinamide D-ribonucleotide (R00103, EC 3.6.1.22). Catalysed by NAD+ diphosphatase: nudC.
  Nicotinamide D-ribonucleotide <=> NAD+. ATP + Nicotinamide D-ribonucleotide <=> Diphosphate + NAD+ (R00137, EC 2.7.7.18). Catalysed by nicotinate-nucleotide adenylyltransferase: nadD.
  2-Dehydro-3-deoxy-L-rhamnonate <=> (S)-Lactaldehyde. 2-Dehydro-3-deoxy-L-rhamnonate <=> (S)-Lactaldehyde + Pyruvate (R02261, EC 4.1.2.53). Catalysed by 2-dehydro-3-deoxy-L-rhamnonate aldolase: RBQ61_15430.
  Deoxycytidine <=> Deoxyuridine. Deoxycytidine + H2O <=> Deoxyuridine + Ammonia (R02485, EC 3.5.4.5). Catalysed by cytidine deaminase: cdd.
  Deoxyuridine <=> dUMP. dUMP + H2O <=> Deoxyuridine + Orthophosphate (R02102, EC 3.1.3.5, 3.1.3.89). Catalysed by 5'/3'-nucleotidase: surE; 5'-deoxynucleotidase: yfbR.
  Deoxyuridine <=> Uracil. Deoxyuridine + Orthophosphate <=> Uracil + 2-Deoxy-D-ribose 1-phosphate (R02484, EC 2.4.2.3, 2.4.2.1). Catalysed by uridine phosphorylase: udp; purine-nucleoside phosphorylase: deoD.
  2-Deoxy-D-ribose 5-phosphate <=> D-Glyceraldehyde 3-phosphate. 2-Deoxy-D-ribose 5-phosphate <=> D-Glyceraldehyde 3-phosphate + Acetaldehyde (R01066, EC 4.1.2.4). Catalysed by deoxyribose-phosphate aldolase: deoC (RBQ61_11695).
  2-Deoxy-D-ribose 5-phosphate <=> Deoxyribose. 2-Deoxy-D-ribose 5-phosphate + ADP <=> Deoxyribose + ATP (R02750, EC 2.7.1.15). Catalysed by ribokinase: rbsK.
  3-Oxoacyl-[acyl-carrier protein] <=> (3R)-3-Hydroxyacyl-[acyl-carrier protein]. (3R)-3-Hydroxyacyl-[acyl-carrier protein] + NADP+ <=> 3-Oxoacyl-[acyl-carrier protein] + NADPH + H+ (R02767, EC 1.1.1.100). Catalysed by 3-oxoacyl-[acyl-carrier protein] reductase: fabG.
  (3R)-3-Hydroxyacyl-[acyl-carrier protein] <=> trans-2,3-Dehydroacyl-[acyl-carrier protein]. (3R)-3-Hydroxyacyl-[acyl-carrier protein] <=> trans-2,3-Dehydroacyl-[acyl-carrier protein] + H2O (R10208, EC 4.2.1.59). Catalysed by 3-hydroxyacyl-[acyl-carrier-protein] dehydratase: fabZ.
  UDP-N-acetylmuramoyl-L-alanine <=> UDP-N-acetylmuramoyl-L-alanyl-D-glutamate. ATP + UDP-N-acetylmuramoyl-L-alanine + D-Glutamate <=> ADP + Orthophosphate + UDP-N-acetylmuramoyl-L-alanyl-D-glutamate (R02783, EC 6.3.2.9). Catalysed by UDP-N-acetylmuramoylalanine--D-glutamate ligase: murD (RBQ61_14290).
  UDP-N-acetylmuramoyl-L-alanyl-gamma-D-glutamyl-L-lysine <=> UDPMurNAc(oyl-L-Ala-D-gamma-Glu-L-Lys-D-Ala-D-Ala). ATP + UDP-N-acetylmuramoyl-L-alanyl-gamma-D-glutamyl-L-lysine + D-Alanyl-D-alanine <=> ADP + Orthophosphate + UDPMurNAc(oyl-L-Ala-D-gamma-Glu-L-Lys-D-Ala-D-Ala) (R04573, EC 6.3.2.10). Catalysed by UDP-N-acetylmuramoyl-tripeptide--D-alanyl-D-alanine ligase: murF.
  UDPMurNAc(oyl-L-Ala-D-gamma-Glu-L-Lys-D-Ala-D-Ala) <=> MurAc(oyl-L-Ala-D-gamma-Glu-L-Lys-D-Ala-D-Ala)-diphospho-undecaprenol. UDPMurNAc(oyl-L-Ala-D-gamma-Glu-L-Lys-D-Ala-D-Ala) + di-trans,poly-cis-Undecaprenyl phosphate <=> UMP + MurAc(oyl-L-Ala-D-gamma-Glu-L-Lys-D-Ala-D-Ala)-diphospho-undecaprenol (R05629, EC 2.7.8.13). Catalysed by phospho-N-acetylmuramoyl-pentapeptide-transferase: mraY.
  MurAc(oyl-L-Ala-D-gamma-Glu-L-Lys-D-Ala-D-Ala)-diphospho-undecaprenol <=> Undecaprenyl-diphospho-N-acetylmuramoyl-(N-acetylglucosamine)-L-alanyl-gamma-D-glutamyl-L-lysyl-D-alanyl-D-alanine. MurAc(oyl-L-Ala-D-gamma-Glu-L-Lys-D-Ala-D-Ala)-diphospho-undecaprenol + UDP-N-acetyl-alpha-D-glucosamine <=> Undecaprenyl-diphospho-N-acetylmuramoyl-(N-acetylglucosamine)-L-alanyl-gamma-D-glutamyl-L-lysyl-D-alanyl-D-alanine + UDP (R05662, EC 2.4.1.227). Catalysed by UDP-N-acetylglucosamine--N-acetylmuramyl-(pentapeptide) pyrophosphoryl-undecaprenol N-acetylglucosamine transferase: murG.
  5-Hydroxyindoleacetaldehyde <=> Serotonin. Serotonin + H2O + Oxygen <=> 5-Hydroxyindoleacetaldehyde + Ammonia + Hydrogen peroxide (R02908, EC 1.4.3.4). Catalysed by monoamine oxidase: RBQ61_11915.
  UDP-N-acetylmuramoyl-L-alanine <=> UDP-N-acetylmuramate. ATP + UDP-N-acetylmuramate + L-Alanine <=> ADP + Orthophosphate + UDP-N-acetylmuramoyl-L-alanine (R03193, EC 6.3.2.8). Catalysed by UDP-N-acetylmuramate--alanine ligase: murC (RBQ61_14215).
  3'-AMP <=> Adenosine. 3'-AMP + H2O <=> Adenosine + Orthophosphate (R01562, EC 3.1.3.6). Catalysed by 5'/3'-nucleotidase: surE.
  3'-UMP <=> Uridine. 3'-UMP + H2O <=> Uridine + Orthophosphate (R01877, EC 3.1.3.6). Catalysed by 5'/3'-nucleotidase: surE.
  Carbamate <=> Carbamoyl phosphate. ATP + Carbamate <=> ADP + Carbamoyl phosphate (R01395, EC 6.3.5.5). Catalysed by carbamoyl-phosphate synthase small subunit: carA.
  D-Allose 6-phosphate <=> D-Allulose 6-phosphate (R09030, EC 5.3.1.6). Catalysed by ribose 5-phosphate isomerase B: rpiB.
  Hydrogen selenide <=> Selenophosphoric acid. ATP + Hydrogen selenide + H2O <=> AMP + Selenophosphoric acid + Orthophosphate (R03595, EC 2.7.9.3). Catalysed by selenide, water dikinase: selD (RBQ61_09480).
  Selenophosphoric acid <=> L-Selenocysteinyl-tRNA(Sec). L-Seryl-tRNA(Sec) + Selenophosphoric acid <=> L-Selenocysteinyl-tRNA(Sec) + Orthophosphate (R08219, EC 2.9.1.1). Catalysed by L-seryl-tRNA(Ser) seleniumtransferase: selA (RBQ61_09485).
  Glutaminyl-tRNA <=> L-Glutamine. ATP + L-Glutamine + tRNA(Gln) <=> AMP + Diphosphate + Glutaminyl-tRNA (R03652, EC 6.1.1.18). Catalysed by glutaminyl-tRNA synthetase: RBQ61_07030.
  Aminoacetone <=> Methylglyoxal. Aminoacetone + H2O + Oxygen <=> Methylglyoxal + Ammonia + Hydrogen peroxide (R02529, EC 1.4.3.4). Catalysed by monoamine oxidase: RBQ61_11915.
  Glutaminyl-tRNA <=> L-Glutamyl-tRNA(Gln). Glutaminyl-tRNA + L-Glutamate + Orthophosphate + ADP <=> L-Glutamyl-tRNA(Gln) + L-Glutamine + ATP + H2O (R03905, EC 6.3.5.7). Catalysed by aspartyl-tRNA(Asn)/glutamyl-tRNA(Gln) amidotransferase subunit A: gatA (RBQ61_17090); aspartyl-tRNA(Asn)/glutamyl-tRNA(Gln) amidotransferase subunit B: gatB (RBQ61_17085); aspartyl-tRNA(Asn)/glutamyl-tRNA(Gln) amidotransferase subunit C: gatC (RBQ61_17095).
  3'-CMP <=> Cytidine. 3'-CMP + H2O <=> Cytidine + Orthophosphate (R02370, EC 3.1.3.6). Catalysed by 5'/3'-nucleotidase: surE.
  5-Hydroxykynurenamine <=> 4,6-Dihydroxyquinoline. 5-Hydroxykynurenamine + H2O + Oxygen <=> 4,6-Dihydroxyquinoline + Ammonia + Hydrogen peroxide + H2O (R04908, EC 1.4.3.4). Catalysed by monoamine oxidase: RBQ61_11915.
  L-Selenocystathionine <=> Selenohomocysteine. L-Selenocystathionine + H2O <=> Selenohomocysteine + Ammonia + Pyruvate (R04941, EC 4.4.1.13). Catalysed by cysteine-S-conjugate beta-lyase: RBQ61_01905.
  L-Selenomethionine <=> Methaneselenol. L-Selenomethionine + H2O <=> Methaneselenol + Ammonia + 2-Oxobutanoate (R04770, EC 4.4.1.11). Catalysed by methionine-gamma-lyase: megL.
  L-Selenomethionine <=> Selenomethionyl-tRNA(Met). ATP + L-Selenomethionine + tRNA(Met) <=> AMP + Diphosphate + Selenomethionyl-tRNA(Met) (R04773, EC 6.1.1.10). Catalysed by methionyl-tRNA synthetase: metG (RBQ61_06365).
  Guanosine 3'-phosphate <=> Guanosine. Guanosine 3'-phosphate + H2O <=> Guanosine + Orthophosphate (R02148, EC 3.1.3.6). Catalysed by 5'/3'-nucleotidase: surE.
  Cobalt-precorrin 3 <=> Cobalt-precorrin 4. Cobalt-precorrin 3 + S-Adenosyl-L-methionine <=> Cobalt-precorrin 4 + S-Adenosyl-L-homocysteine (R05809, EC 2.1.1.131). Catalysed by precorrin-3B C17-methyltransferase / cobalt-factor III methyltransferase: cobJ.
  (S)-2-Aminobutanoate <=> 2-Oxobutanoate. (S)-2-Aminobutanoate + 2-Oxoglutarate <=> 2-Oxobutanoate + L-Glutamate (R10991, EC 2.6.1.42). Catalysed by branched-chain amino acid aminotransferase: RBQ61_17475.
  Acyl-[acyl-carrier protein] <=> Acyl phosphate. Acyl-[acyl-carrier protein] + Orthophosphate <=> Acyl phosphate + Acyl-carrier protein (R12240, EC 2.3.1.274). Catalysed by phosphate acyltransferase: plsX (RBQ61_11770).
  Acyl-[acyl-carrier protein] + Malonyl-[acyl-carrier protein] <=> 3-Oxoacyl-[acyl-carrier protein] + CO2 + Acyl-carrier protein (R02768, EC 2.3.1.179). Catalysed by 3-oxoacyl-[acyl-carrier-protein] synthase II: fabF.

Other genes on the map
  RBQ61_04255: V-type ATP synthase subunit E [K02121]
  RBQ61_11855: V-type ATP synthase subunit E [K02121]
  RBQ61_11865: ATP synthase subunit C [K02124]

Modules complete in this genome
  Valine/isoleucine biosynthesis, pyruvate => valine / 2-oxobutanoate => isoleucine (M00019)
  Cysteine biosynthesis, serine => cysteine (M00021)
  Histidine biosynthesis, PRPP => histidine (M00026)
  Histidine degradation, histidine => N-formiminoglutamate => glutamate (M00045)
  Citrate cycle, first carbon oxidation, oxaloacetate => 2-oxoglutarate (M00010)
  Glycolysis, core module involving three-carbon compounds (M00002)
  Gluconeogenesis, oxaloacetate => fructose-6P (M00003)
  Pentose phosphate pathway, non-oxidative phase, fructose-6P => ribose-5P (M00007)
  Lysine biosynthesis, succinyl-DAP pathway, aspartate => lysine (M00016)
  C5 isoprenoid biosynthesis, non-mevalonate pathway (M00096)
  Isoleucine biosynthesis, threonine => 2-oxobutanoate => isoleucine (M00570)
  V/A-type ATPase, prokaryotes (M00159)
  Phosphate acetyltransferase-acetate kinase pathway, acetyl-CoA => acetate (M00579)
  Leucine biosynthesis, 2-oxoisovalerate => 2-oxoisocaproate (M00432)
  Fatty acid biosynthesis, elongation (M00083)
  Pyruvate oxidation, pyruvate => acetyl-CoA (M00307)
  Glycogen biosynthesis, glucose-1P => glycogen/starch (M00854)
  UDP-L-FucNAc biosynthesis, UDP-GlcNAc => UDP-L-FucNAc (M00923)
  UDP-GlcNAc biosynthesis, prokaryotes, Fru-6P => UDP-GlcNAc (M00909)
  Thiamine salvage pathway, HMP/HET => TMP (M00899)
  UDP-MurNAc biosynthesis, Fru-6P => UDP-MurNAc (M00995)
